Transport in Mitsuokella multacida
Subsystem of 52226.0 (lanl/friendlyNets), a genome-scale metabolic model of Mitsuokella multacida. It holds 111 reactions and 116 genes.
The model file names no subsystems; reactions are grouped by the subsystem or pathway that their identifiers have in BiGG, VMH, KEGG or MetaCyc, so a group may be only a fragment of its pathway.

- H+ [extracellular space] + Fumarate [extracellular space] ⇌ Fumarate [cytosol] + H+ [cytosol]. Transport of dicarboxylates, extracellular (EC 2.A.56.-.-), encoded by WP_118174641.1 or WP_118174903.1.
- Nitrite [extracellular space] + H+ [extracellular space] ⇌ Nitrite [cytosol] + H+ [cytosol]. nitrite transport in via proton symport, reversible, encoded by WP_005841309.1.
- Nitrate [cytosol] + 2 H+ [cytosol] + Menaquinol 8 [cytosol] ⇌ H2O [cytosol] + 2 H+ [extracellular space] + Nitrite [cytosol] + Menaquinone 8 [cytosol]. Nitrate reductase (Menaquinol-8) (periplasm), encoded by WP_182405950.1 and WP_118176253.1 and WP_005841314.1 and WP_118176252.1.
- Cytochrome-C-red [cytosol] + 3 H+ [extracellular space] + Nitrate [cytosol] ⇌ Cytochrome-C-ox [cytosol] + H2O [cytosol] + Nitrite [cytosol]. Nitrate reductase cytochrome-c type (2 protons translocated), encoded by WP_182405950.1 or WP_118176252.1 or WP_005841314.1 or WP_118176253.1.
- H2 [cytosol] + Ubiquinone-8 [cytosol] + 2 H+ [cytosol] → Ubiquinol-8 [cytosol] + 2 H+ [extracellular space]. hydrogenase (ubiquinone-8: 2 protons) (periplasm) (EC 1.18.99.1), encoded by WP_118175056.1.
- Succinate [extracellular space] + H+ [extracellular space] ⇌ Succinate [cytosol] + H+ [cytosol]. Transport of succinate, extracellular (EC 2.A.56.-.-), encoded by WP_118174641.1 or WP_118174903.1.
- Succinate [extracellular space] + 3 H+ [extracellular space] ⇌ Succinate [cytosol] + 3 H+ [cytosol]. Succintate transport via proton symport (3 H), encoded by WP_118174641.1.
- L-methionine R-oxide [extracellular space] + H2O [cytosol] + ATP [cytosol] → L-methionine R-oxide [cytosol] + ADP [cytosol] + Phosphate [cytosol] + H+ [cytosol]. L-methionine R-oxide transport via ABC system, encoded by WP_118176047.1 and WP_118176046.1.
- Pb [cytosol] + H2O [cytosol] + ATP [cytosol] → Pb [extracellular space] + ADP [cytosol] + Phosphate [cytosol] + H+ [cytosol]. Lead (Pb+2) ABC transporter, encoded by WP_118175868.1 or WP_259324162.1 or WP_118176848.1.
- PPi [cytosol] + H+ [cytosol] → PPi [extracellular space] + H+ [extracellular space]. phosphate ABC transporter permease protein, encoded by WP_005839355.1.
- Salicin [extracellular space] + Phosphoenolpyruvate [cytosol] ⇌ Salicin-6P [cytosol] + Pyruvate [cytosol]. salicin transport via PEP:Pyr PTS, encoded by WP_118175629.1.
- GLUM [extracellular space] + Phosphoenolpyruvate [cytosol] ⇌ D-Glucosamine phosphate [cytosol] + Pyruvate [cytosol]. D-glucosamine transport via PEP:Pyr PTS, encoded by WP_118175629.1.
- D-Fructose [extracellular space] + Phosphoenolpyruvate [cytosol] ⇌ D-fructose-1-phosphate [cytosol] + Pyruvate [cytosol]. D-fructose transport via PEP:Pyr PTS, encoded by WP_118175629.1 or WP_118176004.1 or WP_118176004.1 or WP_118176004.1.
- D-Mannitol [extracellular space] + Phosphoenolpyruvate [cytosol] ⇌ D-mannitol-1-phosphate [cytosol] + Pyruvate [cytosol]. mannitol transport via PEP:Pyr PTS, encoded by WP_118175629.1.
- Maltose [extracellular space] + Phosphoenolpyruvate [cytosol] ⇌ maltose-6-phosphate [cytosol] + Pyruvate [cytosol]. maltose transport via PEP:Pyr PTS, encoded by WP_040635595.1 or WP_040635595.1 or WP_040635595.1 or WP_118175629.1.
- Sucrose [extracellular space] + Phosphoenolpyruvate [cytosol] ⇌ 6-Phosphosucrose [cytosol] + Pyruvate [cytosol]. sucrose transport via PEP:Pyr PTS, encoded by WP_118175629.1 or WP_118176032.1 or WP_118176032.1 or WP_118176032.1.
- Dulcose [extracellular space] + Phosphoenolpyruvate [cytosol] ⇌ Galactitol 1-phosphate [cytosol] + Pyruvate [cytosol]. Galactitol transport via PEP:Pyr PTS, encoded by WP_118175629.1.
- N-Acetyl-D-glucosamine [extracellular space] + Phosphoenolpyruvate [cytosol] ⇌ Pyruvate [cytosol] + N-Acetyl-D-glucosamine 6-phosphate [cytosol]. N-Acetyl-D-glucosamine transport via PEP:Pyr PTS, encoded by WP_118175629.1.
- Ursin [extracellular space] + Phosphoenolpyruvate [cytosol] ⇌ Arbutin-6P [cytosol] + Pyruvate [cytosol]. arbutin transport via PEP:Pyr PTS, encoded by WP_118175629.1.
- Sorbitol [extracellular space] + Phosphoenolpyruvate [cytosol] ⇌ Pyruvate [cytosol] + Sorbitol 6-phosphate [cytosol]. D-sorbitol transport via PEP:Pyr PTS (periplasm), encoded by WP_118176852.1 or WP_118176854.1 or WP_118175629.1 or WP_005842857.1 or WP_005840454.1 or WP_118176852.1.
- D-Mannose [extracellular space] + Phosphoenolpyruvate [cytosol] ⇌ Pyruvate [cytosol] + D-mannose-6-phosphate [cytosol]. D-mannose transport via PEP:Pyr PTS, encoded by WP_005841150.1 or WP_005841149.1 or WP_118175629.1 or WP_211205219.1 or WP_005841151.1.
- D-Glucose [extracellular space] + Phosphoenolpyruvate [cytosol] ⇌ Pyruvate [cytosol] + D-glucose-6-phosphate [cytosol]. D-glucose transport via PEP:Pyr PTS, encoded by WP_118176670.1 or WP_005840855.1 or WP_118175629.1.
- TRHL [extracellular space] + Phosphoenolpyruvate [cytosol] ⇌ Pyruvate [cytosol] + Trehalose 6-phosphate [cytosol]. trehalose transport via PEP:Pyr PTS, encoded by WP_118175629.1.
- CELB [extracellular space] + Phosphoenolpyruvate [cytosol] ⇌ Pyruvate [cytosol] + cellobiose 6-phoshate [cytosol]. cellobiose transport via PEP:Pyr PTS, encoded by WP_036376349.1 or WP_118176312.1 or WP_005841319.1 or WP_118176311.1.
- N-Acetylmuramate [extracellular space] + Phosphoenolpyruvate [cytosol] ⇌ Pyruvate [cytosol] + MurNAc 6-phosphate [cytosol]. N-acetylmuramate transport via PEP:Pyr PTS (periplasm), encoded by WP_270347814.1 or WP_270347814.1.
- L-Proline [extracellular space] + Na+ [extracellular space] ⇌ L-Proline [cytosol] + Na+ [cytosol]. Na+/Proline-L symporter, encoded by WP_040636058.1.
- Cd2+ [cytosol] + H2O [cytosol] + ATP [cytosol] → Cd2+ [extracellular space] + ADP [cytosol] + Phosphate [cytosol] + H+ [cytosol]. Cadmium-translocating P-type ATPase (EC 3.6.3.3, 3.6.3.46, 3.A.3.-.-), encoded by WP_118175868.1 or WP_259324162.1 or WP_118176848.1.
- H+ [extracellular space] + K+ [extracellular space] + Cd2+ [cytosol] ⇌ H+ [cytosol] + K+ [cytosol] + Cd2+ [extracellular space]. cadminum transport out via antiport, encoded by WP_118176785.1.
- Cbl [extracellular space] + H2O [cytosol] + ATP [cytosol] → Cbl [cytosol] + ADP [cytosol] + Phosphate [cytosol] + H+ [cytosol]. Cob(1)alamin transport via ABC system (periplasm) (EC 3.6.3.33), encoded by WP_118174254.1 or WP_270348082.1 or WP_270348081.1.
- L-Glutamate [extracellular space] + Na+ [extracellular space] ⇌ L-Glutamate [cytosol] + Na+ [cytosol]. Na+/glutamate symport, encoded by WP_182406030.1 or WP_216597391.1 or WP_118176266.1.
- L-Glutamate [extracellular space] + H+ [extracellular space] ⇌ L-Glutamate [cytosol] + H+ [cytosol]. GLUt2, encoded by WP_182406030.1 or WP_118176266.1.
- Urea [extracellular space] + H2O [cytosol] + ATP [cytosol] → Urea [cytosol] + ADP [cytosol] + Phosphate [cytosol] + H+ [cytosol]. Urea-ABC transport, encoded by WP_118174749.1 or WP_118174753.1 or WP_118174751.1 or WP_259324044.1 or WP_118174755.1.
- L-Leucine [extracellular space] + H2O [cytosol] + ATP [cytosol] → L-Leucine [cytosol] + ADP [cytosol] + Phosphate [cytosol] + H+ [cytosol]. nonpolar-amino-acid-transporting ATPase (EC 3.6.3.22), encoded by WP_118176232.1 or WP_118176230.1 or WP_005841253.1 or WP_118176233.1 or WP_118176231.1.
- L-Arabinose [extracellular space] + H+ [extracellular space] ⇌ L-Arabinose [cytosol] + H+ [cytosol]. L-arabinose transport via proton symport, encoded by WP_220450821.1.
- Cys-Gly [extracellular space] + H2O [cytosol] + ATP [cytosol] → Cys-Gly [cytosol] + ADP [cytosol] + Phosphate [cytosol] + H+ [cytosol]. oligopeptide-transporting ATPase (EC 3.6.3.23, 3.A.1.5.-), encoded by WP_118176611.1 or WP_118176609.1.
- (R)-3-Hydroxybutanoate [extracellular space] ⇌ (R)-3-Hydroxybutanoate [cytosol]. transport of (r)-3-hydroxybutanoate [extraorganism-cytosol](passive), encoded by WP_118175839.1 or WP_118175605.1.
- NH3 [extracellular space] ⇌ NH3 [cytosol]. Ammonia transport via diffusion, encoded by WP_118176199.1.
- L-Arginine [extracellular space] + Ornithine [cytosol] ⇌ Ornithine [extracellular space] + L-Arginine [cytosol]. arginine/ornithine antiporter (periplasm), encoded by WP_118176420.1.
- K+ [extracellular space] + H+ [extracellular space] ⇌ K+ [cytosol] + H+ [cytosol]. potassium irreversible transport via proton symporter (EC 2.A.37.-.-), encoded by WP_118176038.1 or WP_118176037.1 or WP_270347955.1.
- Phosphate [extracellular space] + H2O [cytosol] + ATP [cytosol] → ADP [cytosol] + 2 Phosphate [cytosol] + H+ [cytosol]. phosphate-transporting ATPase (EC 3.6.3.27, 3.A.1.7.-, 7.3.2.1), encoded by WP_118176133.1 or WP_118176242.1 or WP_118176603.1 or WP_259324056.1 or WP_118176134.1 or WP_040635428.1 or WP_118176126.1.
- L-Methionine [extracellular space] + H2O [cytosol] + ATP [cytosol] → ADP [cytosol] + Phosphate [cytosol] + L-Methionine [cytosol] + H+ [cytosol]. nonpolar-amino-acid-transporting ATPase (EC 3.6.3.22), encoded by (WP_118176047.1 and WP_118176046.1) or WP_118176048.1.
- 0.5 O2 [cytosol] + 2.5 H+ [cytosol] + Ubiquinol-8 [cytosol] → H2O [cytosol] + 2.5 H+ [extracellular space] + Ubiquinone-8 [cytosol]. cytochrome oxidase bo3 (ubiquinol-8: 2.5 protons), encoded by (WP_118175304.1 and WP_118175056.1) or WP_005841425.1.
- Spermidine [extracellular space] + H2O [cytosol] + ATP [cytosol] → Spermidine [cytosol] + ADP [cytosol] + Phosphate [cytosol] + H+ [cytosol]. spermidine transport via ABC system (EC 3.6.3.31), encoded by WP_220450830.1 or WP_118176152.1 or WP_118176153.1 or WP_118176154.1.
- PAN [extracellular space] + Na+ [extracellular space] ⇌ PAN [cytosol] + Na+ [cytosol]. Pantothenate sodium symporter (periplasm), encoded by WP_270347699.1.
- Carnitine [extracellular space] + H+ [extracellular space] ⇌ Carnitine [cytosol] + H+ [cytosol]. L-carnitine outward transport (H+ antiport), encoded by WP_259324070.1.
- Xylose [extracellular space] + H+ [extracellular space] ⇌ Xylose [cytosol] + H+ [cytosol]. D-xylose transport in via proton symport, encoded by WP_220450821.1 or WP_220450846.1 or WP_118174667.1.
- D-Methionine [extracellular space] + H2O [cytosol] + ATP [cytosol] → D-Methionine [cytosol] + ADP [cytosol] + Phosphate [cytosol] + H+ [cytosol]. D-methionine transport via ABC system (EC 7.4.2.j), encoded by WP_118176047.1 and WP_118176046.1.
- L-Aspartate [extracellular space] + H+ [extracellular space] ⇌ L-Aspartate [cytosol] + H+ [cytosol]. Aspartate-H+ symport, encoded by WP_182406030.1 or WP_118176266.1.
- L-Aspartate [extracellular space] + 3 H+ [extracellular space] ⇌ L-Aspartate [cytosol] + 3 H+ [cytosol]. L-asparate transport via proton symport (3 H), encoded by WP_118174641.1.
- Formate [cytosol] + 3 H+ [cytosol] + Ubiquinone-8 [cytosol] → CO2 [cytosol] + 2 H+ [extracellular space] + Ubiquinol-8 [cytosol]. formate dehydrogenase (quinone-8: 2 protons) (EC 1.2.2.1), encoded by WP_118176382.1 and WP_118176379.1.
- L-Alanine [extracellular space] + H+ [extracellular space] ⇌ L-Alanine [cytosol] + H+ [cytosol]. L-alanine transport in via proton symport, encoded by WP_118174770.1.
- L-Alanine [extracellular space] + Na+ [extracellular space] ⇌ L-Alanine [cytosol] + Na+ [cytosol]. Alanine-Sodium symporter, encoded by WP_118174770.1.
- Putrescine [extracellular space] + H2O [cytosol] + ATP [cytosol] → ADP [cytosol] + Phosphate [cytosol] + H+ [cytosol] + Putrescine [cytosol]. putrescine transport via ABC system (EC 3.6.3.31), encoded by WP_220450830.1 or WP_118176152.1 or WP_118176153.1 or WP_118176154.1.
- XAN [extracellular space] + H+ [extracellular space] ⇌ XAN [cytosol] + H+ [cytosol]. Xanthine ion-coupled transport (EC 2.A.40.-.-), encoded by WP_118174260.1.
- NADH [cytosol] + 4.5 H+ [cytosol] + Ubiquinone-8 [cytosol] ⇌ NAD [cytosol] + 3.5 H+ [extracellular space] + Ubiquinol-8 [cytosol]. NADH dehydrogenase (ubiquinone-8 & 3.5 protons) (EC 1.6.5.3), encoded by WP_118176289.1 and WP_118176290.1.
- H2O [cytosol] + ATP [cytosol] + L-Arabinose [extracellular space] → ADP [cytosol] + Phosphate [cytosol] + H+ [cytosol] + L-Arabinose [cytosol]. L-arabinose transport via ABC system, encoded by WP_118174671.1 or WP_118174669.1 or WP_220450806.1.
- Heme [extracellular space] + H2O [cytosol] + ATP [cytosol] → Heme [cytosol] + ADP [cytosol] + Phosphate [cytosol] + H+ [cytosol]. Heme transport via ABC system, encoded by WP_118176243.1 or WP_118176244.1.
- D-Alanine [extracellular space] + H+ [extracellular space] ⇌ H+ [cytosol] + D-Alanine [cytosol]. D-alanine transport via proton symport (EC 2.A.3.1.-), encoded by WP_118174770.1.
- Galactose [extracellular space] + H+ [extracellular space] ⇌ H+ [cytosol] + Galactose [cytosol]. D-galactose transport in via proton symport, encoded by WP_259324053.1 or WP_220450821.1.
- L-Malate [extracellular space] + Na+ [extracellular space] ⇌ L-Malate [cytosol] + Na+ [cytosol]. Na+/malate symporter, encoded by WP_118174897.1 or WP_118175924.1.
- H+ [extracellular space] + L-Malate [extracellular space] ⇌ H+ [cytosol] + L-Malate [cytosol]. Maltose permease MAL31 (EC 2.A.56.-.-), encoded by WP_118174641.1 or WP_118174897.1 or WP_118175924.1.
- Fe2+ [cytosol] ⇌ Fe2+ [extracellular space]. iron (II) transport via diffusion (extracellular to periplasm), encoded by WP_118174616.1 or WP_118176838.1.
- Phosphate [cytosol] + H+ [cytosol] → Phosphate [extracellular space] + H+ [extracellular space]. Inorganic phosphate transporter (EC 2.A.20.-.-), encoded by WP_005839355.1.
- L-Tryptophan [extracellular space] + H+ [extracellular space] ⇌ L-Tryptophan [cytosol] + H+ [cytosol]. L-tryptophan transport in via proton symport (EC 2.A.3.1.-), encoded by WP_005841315.1.
- H+ [cytosol] + Na+ [extracellular space] ⇌ H+ [extracellular space] + Na+ [cytosol]. Proton sodium antiport, encoded by WP_118175790.1 or WP_118175790.1 or WP_270348068.1 or WP_270347693.1.
- BET [extracellular space] + H+ [extracellular space] ⇌ BET [cytosol] + H+ [cytosol]. Glycine betaine transport via proton symport, reversible (EC 2.A.1.6.-), encoded by WP_259324070.1.
- Co2+ [cytosol] ⇌ Co2+ [extracellular space]. cobalt (Co+2) transport via diffusion (extracellular to periplasm), encoded by WP_005841954.1.
- L-Methionine S-oxide [extracellular space] + H2O [cytosol] + ATP [cytosol] → L-Methionine S-oxide [cytosol] + ADP [cytosol] + Phosphate [cytosol] + H+ [cytosol]. L-methionine S-oxide transport via ABC system, encoded by WP_118176047.1 and WP_118176046.1.
- 2-Oxoglutarate [extracellular space] + H+ [extracellular space] ⇌ 2-Oxoglutarate [cytosol] + H+ [cytosol]. Transport of a-ketoglutarate, extracellular (EC 2.A.1.6.-), encoded by WP_118174897.1 or WP_118175924.1.
- Hg2+ [cytosol] + H2O [cytosol] + ATP [cytosol] → Hg2+ [extracellular space] + ADP [cytosol] + Phosphate [cytosol] + H+ [cytosol]. Mercury (Hg+2) ABC transporter (periplasm), encoded by WP_118175868.1 or WP_259324162.1 or WP_118176848.1.
- Nitrate [extracellular space] + H+ [extracellular space] ⇌ H+ [cytosol] + Nitrate [cytosol]. nitrate transport in via proton symport, encoded by WP_005841309.1.
- 2 H+ [cytosol] + Nitrate [cytosol] + Ubiquinol-8 [cytosol] → H2O [cytosol] + 2 H+ [extracellular space] + Nitrite [cytosol] + Ubiquinone-8 [cytosol]. Nitrate reductase (Ubiquinol-8) (periplasm) (EC 1.7.99.4), encoded by WP_182405950.1 and WP_118176253.1 and WP_005841314.1 and WP_118176252.1.
- 0.5 O2 [cytosol] + 2 H+ [cytosol] + Menaquinol 8 [cytosol] → H2O [cytosol] + 2 H+ [extracellular space] + Menaquinone 8 [cytosol]. cytochrome oxidase bd (menaquinol-8: 2 protons) (periplasm), encoded by WP_118175056.1 or WP_118175304.1 or WP_005841425.1.
- D-Ribose [extracellular space] + H2O [cytosol] + ATP [cytosol] → ADP [cytosol] + Phosphate [cytosol] + H+ [cytosol] + D-Ribose [cytosol]. monosaccharide-transporting ATPase (EC 3.6.3.17), encoded by WP_118174878.1.
- HYXN [extracellular space] + H+ [extracellular space] ⇌ H+ [cytosol] + HYXN [cytosol]. Hypoxanthine ion-coupled transport, encoded by WP_118177024.1.
- L-Fucose [extracellular space] + H+ [extracellular space] ⇌ H+ [cytosol] + L-Fucose [cytosol]. L-fucose transport via proton symport, encoded by WP_118176989.1.
- L-Tyrosine [extracellular space] + H+ [extracellular space] ⇌ H+ [cytosol] + L-Tyrosine [cytosol]. TYRt6 (EC 2.A.3.1.-), encoded by WP_005841315.1.
- L-Isoleucine [extracellular space] + H2O [cytosol] + ATP [cytosol] → ADP [cytosol] + Phosphate [cytosol] + H+ [cytosol] + L-Isoleucine [cytosol]. nonpolar-amino-acid-transporting ATPase (EC 3.6.3.22), encoded by WP_118176232.1 or WP_005841253.1 or WP_118176231.1 or WP_118176233.1 or WP_118176230.1.
- Vitamin B12 [extracellular space] + H2O [cytosol] + ATP [cytosol] → Vitamin B12 [cytosol] + ADP [cytosol] + Phosphate [cytosol] + H+ [cytosol]. Vitamin ABC transport, encoded by WP_270348082.1 or WP_270348081.1.
- Choline [extracellular space] + H+ [extracellular space] ⇌ Choline [cytosol] + H+ [cytosol]. choline transport via proton symport (periplasm), encoded by WP_259324041.1 or WP_259324070.1.
- Uracil [extracellular space] + H+ [extracellular space] ⇌ H+ [cytosol] + Uracil [cytosol]. Uracil permease (EC 2.A.40.-.-), encoded by WP_118174773.1 or WP_118174773.1.
- L-Glutamine [extracellular space] + H2O [cytosol] + ATP [cytosol] → ADP [cytosol] + Phosphate [cytosol] + L-Glutamine [cytosol] + H+ [cytosol]. ATP phosphohydrolase (polar-amino-acid-importing) (EC 3.6.3.21, 7.4.2.1), encoded by WP_005841447.1 or WP_118174895.1 or WP_118176576.1.
- L-Valine [extracellular space] + H2O [cytosol] + ATP [cytosol] → ADP [cytosol] + Phosphate [cytosol] + H+ [cytosol] + L-Valine [cytosol]. nonpolar-amino-acid-transporting ATPase (EC 3.6.3.22), encoded by WP_118176232.1 or WP_005841253.1 or WP_118176231.1 or WP_118176233.1 or WP_118176230.1.
- K+ [extracellular space] ⇌ K+ [cytosol]. Potassium uptake (EC 1.A.1.-.-), encoded by WP_235269150.1.
- L-Phenylalanine [extracellular space] + H+ [extracellular space] ⇌ L-Phenylalanine [cytosol] + H+ [cytosol]. PHEt6 (EC 2.A.3.1.-), encoded by WP_005841315.1.
- L-Inositol [extracellular space] + H+ [extracellular space] ⇌ H+ [cytosol] + L-Inositol [cytosol]. Myo-inositol transporter 1, encoded by WP_118176258.1.
- Calomide [extracellular space] + H2O [cytosol] + ATP [cytosol] → ADP [cytosol] + Phosphate [cytosol] + H+ [cytosol] + Calomide [cytosol]. Adenosylcobalamin transport via ABC system (periplasm) (EC 3.6.3.33), encoded by WP_270348082.1 or WP_270348081.1.
- Ala-Ala [extracellular space] + H2O [cytosol] + ATP [cytosol] → ADP [cytosol] + Phosphate [cytosol] + H+ [cytosol] + Ala-Ala [cytosol]. D-alanyl-D-alanine (DalaDala) transport via ABC system (periplasm) (EC 3.6.3.23), encoded by WP_118176611.1 or WP_118176609.1.
- 2 Cl- [extracellular space] + H+ [cytosol] ⇌ 2 Cl- [cytosol] + H+ [extracellular space]. Chloride/proton antiport, encoded by WP_270348048.1 or WP_270348090.1.
- Oxalate [extracellular space] + Formate [cytosol] ⇌ Formate [extracellular space] + Oxalate [cytosol]. TRANS-RXN-213.ce, encoded by WP_118174873.1 or WP_118176149.1.
- H2O [cytosol] → H2O [extracellular space]. H2Ot5, no gene assigned.
- H2O [cytosol] + ATP [cytosol] + fe3 [extracellular space] → ADP [cytosol] + Phosphate [cytosol] + H+ [cytosol] + fe3 [cytosol]. ATP phosphohydrolase (ferric-ion-transporting) (EC 3.6.3.30, 7.2.2.e), no gene assigned.
- O2 [extracellular space] ⇌ O2 [cytosol]. O2 transport via diffusion, no gene assigned.
- CO2 [extracellular space] ⇌ CO2 [cytosol]. CO2 transporter via diffusion, no gene assigned.
- Ca2+ [extracellular space] + H+ [cytosol] → Ca2+ [cytosol] + H+ [extracellular space]. calcium transport in/out via proton antiporter (EC 2.A.19.-.-), no gene assigned.
- 7-8-Diaminononanoate [cytosol] + H+ [cytosol] → H+ [extracellular space] + 7-8-Diaminononanoate [extracellular space]. Transport of 7,8-diaminononanoate, extracellular, no gene assigned.
- H+ [extracellular space] + Thiamin [extracellular space] → H+ [cytosol] + Thiamin [cytosol]. Thiamine transporter, no gene assigned.
- Mn2+ [extracellular space] + H+ [extracellular space] → Mn2+ [cytosol] + H+ [cytosol]. manganese transport in via proton symport (EC 2.A.55.-.-), no gene assigned.
- 1,2-Diacyl-sn-glycerol dioctadecanoyl [extracellular space] → 1,2-Diacyl-sn-glycerol dioctadecanoyl [cytosol]. 1,2 diacylglycerol transport via flipping (periplasm to cytoplasm, n-C18:0), no gene assigned.
- H2O [cytosol] + ATP [cytosol] + GSH [extracellular space] → ADP [cytosol] + Phosphate [cytosol] + GSH [cytosol] + H+ [cytosol]. Reduced glutathione via ABC system (periplasm) (EC 7.4.2.i), no gene assigned.
- H2O [cytosol] + ATP [cytosol] + Ciliatine [extracellular space] → Ciliatine [cytosol] + ADP [cytosol] + Phosphate [cytosol] + H+ [cytosol]. 2-Aminoethylphosphonate transport via ABC system, no gene assigned.
- H+ [cytosol] + fe3 [extracellular space] → H+ [extracellular space] + fe3 [cytosol]. TRANS-RXNBWI-115525, no gene assigned.
- Cu2+ [extracellular space] + H2O [cytosol] + ATP [cytosol] → Cu2+ [cytosol] + ADP [cytosol] + Phosphate [cytosol] + H+ [cytosol]. Copper transport via ABC system, encoded by WP_118175868.1 or WP_259324162.1 or WP_118176848.1.
- H2O [cytosol] + ATP [cytosol] + Cu2+ [cytosol] → ADP [cytosol] + Phosphate [cytosol] + Cu2+ [extracellular space] + H+ [cytosol]. Copper-transporting ATPase (EC 3.6.3.-, 3.6.3.4, 3.A.3.-.-), encoded by WP_118175868.1 or WP_259324162.1 or WP_118176848.1.
- Zn2+ [extracellular space] + H2O [cytosol] + ATP [cytosol] → Zn2+ [cytosol] + ADP [cytosol] + Phosphate [cytosol] + H+ [cytosol]. zinc transport via ABC system (EC 3.A.1.15.-, 7.2.2.s), encoded by WP_118175269.1.
- Zn2+ [cytosol] + H+ [extracellular space] + K+ [extracellular space] ⇌ Zn2+ [extracellular space] + H+ [cytosol] + K+ [cytosol]. ZN2t4, encoded by WP_118176785.1.
- Mg [cytosol] ⇌ Mg [extracellular space]. magnesium transport in/out via permease (no H+) (EC 1.A.35.-.-), encoded by WP_005841954.1.
- H2O [cytosol] + ATP [cytosol] + Mg [extracellular space] → ADP [cytosol] + Phosphate [cytosol] + H+ [cytosol] + Mg [cytosol]. Mg2+-importing ATPase (EC 3.6.3.2, 7.2.2.m), no gene assigned.
- 2 H+ [cytosol] + Mg [extracellular space] → 2 H+ [extracellular space] + Mg [cytosol]. magnesium (Mg+2) transport in/out via proton antiport (periplasm), no gene assigned.
- BIOT [extracellular space] + H2O [cytosol] + ATP [cytosol] → ADP [cytosol] + Phosphate [cytosol] + H+ [cytosol] + BIOT [cytosol]. Biotin ABC transporter, encoded by WP_235268932.1.
- H+ [cytosol] + BIOT [cytosol] → H+ [extracellular space] + BIOT [extracellular space]. Biotin uptake, no gene assigned.

Genes: WP_118174641.1, WP_118174903.1, WP_005841309.1, WP_118175056.1, WP_118176047.1, WP_118176046.1, WP_118175868.1, WP_259324162.1, WP_118176848.1, WP_005839355.1, WP_118175629.1, WP_040636058.1, WP_118174254.1, WP_270348082.1, WP_270348081.1, WP_118176004.1, WP_182406030.1, WP_216597391.1, WP_118176266.1, WP_118174749.1, WP_118174753.1, WP_118174751.1, WP_259324044.1, WP_118174755.1, WP_118176232.1, WP_118176230.1, WP_005841253.1, WP_118176233.1, WP_118176231.1, WP_220450821.1, WP_118176611.1, WP_118176609.1, WP_118175839.1, WP_118175605.1, WP_118176199.1, WP_118176420.1, WP_040635595.1, WP_118176038.1, WP_118176037.1, WP_270347955.1, WP_118176133.1, WP_118176242.1, WP_118176603.1, WP_259324056.1, WP_118176134.1, WP_040635428.1, WP_118176126.1, WP_118176048.1, WP_118175304.1, WP_005841425.1, WP_118175269.1, WP_118176032.1, WP_220450830.1, WP_118176152.1, WP_118176153.1, WP_118176154.1, WP_270347699.1, WP_259324070.1, WP_220450846.1, WP_118174667.1, WP_118176382.1, WP_118176379.1, WP_118174770.1, WP_118174260.1, WP_118176289.1, WP_118176290.1, WP_118174671.1, WP_118174669.1, WP_220450806.1, WP_118176852.1, WP_118176854.1, WP_005842857.1, WP_005840454.1, WP_118176243.1, WP_118176244.1, WP_259324053.1, WP_118174897.1, WP_118175924.1, WP_005841150.1, WP_005841149.1, WP_211205219.1, WP_005841151.1, WP_118174616.1, WP_118176838.1, WP_118176785.1, WP_005841315.1, WP_118175790.1, WP_270348068.1, WP_270347693.1, WP_182405950.1, WP_118176253.1, WP_005841314.1, WP_118176252.1, WP_005841954.1, WP_118176670.1, WP_005840855.1, WP_118174878.1, WP_118177024.1, WP_118176989.1, WP_235268932.1, WP_259324041.1, WP_118174773.1, WP_005841447.1, WP_118174895.1, WP_118176576.1, WP_235269150.1, WP_036376349.1, WP_118176312.1, WP_005841319.1, WP_118176311.1, WP_118176258.1, WP_270347814.1, WP_270348048.1, WP_270348090.1, WP_118174873.1, WP_118176149.1